Gut microbiome atlas model msp_0349: Exchange and demand reactions
Organism: Bacteroides sp. An19 & An51A & An269 & An279 & CAG:702 (metagenomic species pangenome msp_0349)
143 reactions.

Boundary reactions, boundary, both ways: Cl-; Cu2+; Mg; Ca2+; H2O; Fe2+; fe3; L-Alanine; L-Arginine; L-Asparagine; L-Aspartate; L-Cysteine; L-Glutamate; L-Glutamine; L-Histidine; L-Isoleucine; L-Leucine; L-Lysine; L-Methionine; L-Phenylalanine; L-Threonine; L-Tryptophan; L-Tyrosine; L-Valine; Glycine; L-Proline; Mn2+; Co2+; Folate; H+; Zn2+; L-Serine.

Boundary reactions, boundary, enters the system: Sulfate; Phosphate; D-Glucose; Adenosine; AMP; Deoxyadenosine; Deoxycytidine; D-Ribose; Heme; HYXN; Inosine; LACT; L-Arabinose; Maltose; Niacin; Pyridoxal; Riboflavin; Sucrose; Thyminose; Uracil; Uridine; D-Arabinose; PAN; D-Fructose; D-Mannose; L-Rhamnose; beta D-Galactose; Starch; Melibiose.

Boundary reactions, boundary, closed by default: NH3; Nitrite; O2; Amylotriose; BIOT; Cytidine; Cytosine; D-Alanine; Deoxyguanosine; Deoxyinosine; Deoxyuridine; D-Serine; GLUM; Glycerol; GSH; Guanine; Homocysteine; L-Inositol; Ornithine; PPi; XAN; 5'-Deoxyadenosine; BET; Calomide; Carnosine; Cbl; Citrate; Cys-Gly; Dulcose; Glycolaldehyde; Maltohexaose; Methanol; N-Acetyl-D-glucosamine; PM; Putrescine; Salicin; Sorbitol; Spermidine; Taurine; Thiamin; TRHL; Ursin; Adenine; Nicotinamide; D-Glutamate; N-Acetyl-D-mannosamine; Siroheme; Selenate; Menaquinone 7; 2-Demethylmenaquinone 8; Menaquinone 8; Ubiquinone-8; ABEE; Neu5Ac; Nicotinamide ribonucleotide; 1,2-Diacyl-sn-glycerol dioctadecanoyl; Oxalate; L-Fucose; Arabinan; Amylose; Melitose; H2O2; Sulfite.

Boundary reactions, boundary, leaves the system: Biomass; Butyrate; D-Lactate; Ethanol; Formate; L-Lactate; Propionate; CO2; Acetate; Succinate; (S,S)-2,3-Butanediol; H2S; Acetaldehyde; Choline; Acetoacetate; Formaldehyde; Fumarate; indol; Isovaleric acid.